purine nucleobases degradation II (anaerobic) in an organism or community that the file does not name
Subsystem of BPE_RA7 (Devlin-Moyer/macaw), a genome-scale metabolic model of an organism or community that the file does not name. It holds 7 reactions and 10 genes.

- L-serine → 2-aminoprop-2-enoate + H+ + H2O in the system. L-serine dehydratase;L-serine deaminase;L-serine ammonia-lyase, encoded by BP0798 or BP1258.
- acetate + ATP ⇌ acetyl phosphate + ADP in the system. acetate kinase (EC 2.7.2.1), encoded by BP0702 or BP1003.
- (-)CH2H4folate + NADP+ ⇌ 5-10-METHENYL-THF-GLU-N + NADPH in the system. 5,10-methylenetetrahydrofolate:NADP+ oxidoreductase;methylenetetrahydrofolate dehydrogenase;NADP-dependent methylenetetrahydrofolate dehydrogenase;NADP-dependent methylene tetrahydrofolate dehydrogenase;NADP+-dependent methylenetetrahydrofolate dehydrogenase (EC 1.5.1.5), encoded by BP0990 or BP2522.
- 5-10-METHENYL-THF-GLU-N + H2O ⇌ FORMYL-THF-GLU-N + H+ in the system. 5,10-methenyl-tetrahydropteroyl-[gamma-Glu] 5-hydrolase (decyclizing);methenyl tetrahydrofolate cyclohydrolase;5,10-methenyltetrahydrofolate 5-hydrolase (decyclizing);methenyltetrahydrofolate cyclohydrolase (EC 3.5.4.9), encoded by BP0990 or BP2522.
- FORMYL-THF-GLU-N + H2O → formate + H+ + H4PteGlun in the system. formyltetrahydrofolate deformylase;10-formyltetrahydrofolate hydrolase (EC 3.5.1.10), encoded by BP2514 or BP3254.
- formate + NAD+ ⇌ CO2 + NADH in the system. NAD-dependent formate dehydrogenase (EC 1.2.1.2), encoded by BP1513.
- L-serine + H4PteGlun ⇌ glycine + (-)CH2H4folate + H2O in the system. 5,10-methylenetetrahydrofolate:glycine hydroxymethyltransferase;serine hydroxymethyltransferase (EC 2.1.2.1), encoded by BP2952.